Butanoate metabolism in Bacteroides caccae ATCC 43185
Subsystem of AGORA2 Bacteroides caccae ATCC 43185, a genome-scale metabolic model of Bacteroides caccae ATCC 43185, version 2.01. It holds 3 reactions and 5 genes.

1. acetoin dehydrogenase complex (ACTNDH), EC 2.3.1.190
   (R)-Acetoin + CoA + NAD+ <-> Acetaldehyde + Acetyl-CoA + H+ + NADH  (cytosol)
   Genes: 411901.7.peg.2143 and 411901.7.peg.2145 and 411901.7.peg.2146

2. Butyrate kinase, reversible (BUTKr), EC 2.7.2.7
   ATP + Butyrate <-> ADP + Butanoyl phosphate  (cytosol)
   Genes: 411901.7.peg.278

3. Phosphate butyryltransferase (EC 2.3.1.19) (PBUTT)
   Butanoyl-CoA + phosphate <-> Butanoyl phosphate + CoA  (cytosol)
   Genes: 411901.7.peg.279

Genes: 411901.7.peg.2143, 411901.7.peg.2145, 411901.7.peg.2146, 411901.7.peg.278, 411901.7.peg.279